Lysine metabolism in Hafnia alvei ATCC 51873
Subsystem of AGORA2 Hafnia alvei ATCC 51873, a genome-scale metabolic model of Hafnia alvei ATCC 51873, version 2.01. It holds 12 reactions and 19 genes.
Reactions are grouped by the subsystem they have in other AGORA2 strains.

reaction | equation | compartment | EC | gene rule | PMID
3ABUTCOAL: 3-aminobutyryl-CoA ammonia-lyase | L-3-Aminobutyryl-CoA + H+ -> crotonoyl-CoA(4-) + Ammonium | cytoplasm | 4.3.1.14 | g.23113.CDS.594 | -
4HTHDS: 4-hydroxy-tetrahydrodipicolinate synthase | L-Aspartate 4-semialdehyde + Pyruvate <-> 4-hydroxy-tetrahydrodipicolinate + H2O + H+ | cytoplasm | - | 1002364.3.1710.peg or 1002364.3.2602.peg or 1002364.3.4293.peg | -
4HTHDR: 4-hydroxy-tetrahydrodipicolinate reductase | 4-hydroxy-tetrahydrodipicolinate + H+ + NADH <-> H2O + NAD+ + 2,3,4,5-Tetrahydrodipicolinate | cytoplasm | - | 1002364.3.113.peg | -
THDPS: tetrahydrodipicolinate succinylase | H2O + Succinyl-CoA + 2,3,4,5-Tetrahydrodipicolinate -> CoA + N-Succinyl-2-L-amino-6-oxoheptanedioate | cytoplasm | 2.3.1.117 | 1002364.3.2995.peg | -
SDPTA: succinyldiaminopimelate transaminase | 2-Oxoglutarate + N-Succinyl-LL-2,6-diaminoheptanedioate <-> L-glutamate + N-Succinyl-2-L-amino-6-oxoheptanedioate | cytoplasm | 2.6.1.17 | 1002364.3.1157_8.peg | -
ACEDIPIT: Acetyl-L,L-diaminopimelate aminotransferase | 2-Oxoglutarate + N6-Acetyl-LL-2,6-diaminoheptanedioate <-> N Acetyl L 2 amino 6 oxopimelate + L-glutamate | cytoplasm | 2.6.1.- | 1002364.3.3755.peg | -
ACCOALYS2: Lysine biosynthesis AAA pathway 2/AcetylCoA to Lysine | N2-Acetyl-L-aminoadipyl-delta-phosphate + NADPH -> N2-Acetyl-L-aminoadipate semialdehyde + NADP+ + phosphate | cytoplasm | - | g.23113.CDS.2420 or g.23113.CDS.1699 | -
DAPDA: N-acetyl-L,L-diaminopimelate deacetylase | H2O + N6-Acetyl-LL-2,6-diaminoheptanedioate <-> LL-2,6-Diaminoheptanedioate + Acetate | cytoplasm | 3.5.1.47 | 1002364.3.202_17.peg | -
DAPDC: diaminopimelate decarboxylase | meso-2,6-Diaminoheptanedioate + H+ -> CO2 + L-lysine | cytoplasm | 4.1.1.20 | 1002364.3.220_22.peg or 1002364.3.2618_22.peg or 1002364.3.361_21.peg or 1002364.3.4384_21.peg | -
LYSAM: Lysine 2,3-aminomutase (EC 5.4.3.2) | L-lysine <-> (3S)-3,6-Diaminohexanoate | cytoplasm | 5.4.3.2 | g.23113.CDS.2211 | -
LYSDC: lysine decarboxylase | H+ + L-lysine -> 1,5-Diaminopentane + CO2 | cytoplasm | 4.1.1.18 | g.23113.CDS.2563 or g.23113.CDS.2442 | -
SDPDS: succinyl-diaminopimelate desuccinylase | H2O + N-Succinyl-LL-2,6-diaminoheptanedioate -> LL-2,6-Diaminoheptanedioate + Succinate | cytoplasm | 3.5.1.18 | 1002364.3.1720.peg | -

Genes: g.23113.CDS.594, 1002364.3.113.peg, 1002364.3.1710.peg, 1002364.3.2602.peg, 1002364.3.4293.peg, g.23113.CDS.2420, g.23113.CDS.1699, 1002364.3.3755.peg, 1002364.3.202_17.peg, 1002364.3.220_22.peg, 1002364.3.2618_22.peg, 1002364.3.361_21.peg, 1002364.3.4384_21.peg, g.23113.CDS.2211, g.23113.CDS.2563, g.23113.CDS.2442, 1002364.3.1720.peg, 1002364.3.1157_8.peg, 1002364.3.2995.peg